KBase model GCF_000017805.1: Sulfur metabolism
Organism: Roseiflexus castenholzii DSM 13941
3 reactions and 1 gene.
The model file names no subsystems; reactions are grouped by the subsystem or pathway that their identifiers have in BiGG, VMH, KEGG or MetaCyc, so a group may be only a fragment of its pathway.

1. AMP,sulfite:thioredoxin-disulfide oxidoreductase(adenosine-5'-phosphosulfate-forming) (rxn05256_c0), EC 1.8.4.10
   APS + trdrd -> AMP + H+ + Sulfite + trdox  (cytosol)
   Genes: RCAS_RS01725

2. hydrogen-sulfide:NADP+ oxidoreductase (rxn00623_c0), EC 1.8.1.2, 1.8.2.2
   3 NADPH + 3 H+ + Sulfite -> 3 H2O + 3 NADP + H2S  (cytosol)

3. adenosine 3',5'-bisphosphate,sulfite:oxidized-thioredoxin oxidoreductase (3'-phosphoadenosine-5'-phosphosulfate -forming) (rxn05239_c0), EC 1.8.4.8
   3-phosphoadenylylsulfate + trdrd -> Adenosine 3-5-bisphosphate + H+ + Sulfite + trdox  (cytosol)
   Genes: RCAS_RS01725